Serratia_liquefaciens_S45_bc45_testmultiplegenomes (TheMEMOLab/SalmonMicrobialGenomeAtlas_SMGA): Lipopolysaccharide biosynthesis
Organism: Serratia liquefaciens
19 reactions and 21 genes.
The model file names no subsystems; reactions are grouped by the subsystem or pathway that their identifiers have in BiGG, VMH, KEGG or MetaCyc, so a group may be only a fragment of its pathway.

1. phosphoenolpyruvate D arabinose 5 phosphate C 1 carboxyvinyltransferase phosphate hydrolysing 2 carboxy 2 oxoethyl forming (R_rxn02331), EC 2.5.1.55, 4.1.2.16
   H2O + Phosphoenolpyruvate + D-Arabinose 5-phosphate => Phosphate + 3-Deoxy-D-manno-octulosonate 8-phosphate  (cytosol)
   Genes: Serratia_liquefaciens_S45_bc45__testmultiplegenomes.RAST.CDS.5112

2. 3 Deoxy D manno octulosonate 8 phosphate 8 phosphohydrolase (R_rxn02404), EC 3.1.3.45
   H2O + 3-Deoxy-D-manno-octulosonate 8-phosphate => Phosphate + 3-Deoxy-D-manno-2-octulosonate  (cytosol)
   Genes: Serratia_liquefaciens_S45_bc45__testmultiplegenomes.RAST.CDS.2496

3. CTP 3 deoxy D manno octulosonate cytidylyltransferase (R_rxn02405), EC 2.7.7.38
   CTP + 3-Deoxy-D-manno-2-octulosonate => H+ + Diphosphate + CMP-3-deoxy-D-manno-octulosonate  (cytosol)
   Genes: Serratia_liquefaciens_S45_bc45__testmultiplegenomes.RAST.CDS.5507

4. CMP 3 deoxy D manno oct 2 ulosonate lipid IVA 3 deoxy D manno oct 2 ulosonate transferase (R_rxn03182), EC 2.4.99.12
   CMP-3-deoxy-D-manno-octulosonate + 2,3,2'3'-Tetrakis(beta-hydroxymyristoyl)-D-glucosaminyl-1,6-beta-D-glucosamine 1,4'-bisphosphate <=> H+ + CMP + KDO-lipid IV(A)  (cytosol)
   Genes: Serratia_liquefaciens_S45_bc45__testmultiplegenomes.RAST.CDS.2014

5. CMP 3 deoxy D manno oct 2 ulosonate KDO lipid IVA 3 deoxy D manno oct 2 ulosonate transferase (R_rxn03439), EC 2.4.99.13
   CMP-3-deoxy-D-manno-octulosonate + KDO-lipid IV(A) <=> H+ + CMP + KDO(2)-lipid IV(A)  (cytosol)
   Genes: Serratia_liquefaciens_S45_bc45__testmultiplegenomes.RAST.CDS.2014

6. R05146 (R_rxn06865), EC 2.3.1.-, 2.3.1.241
   KDO(2)-lipid IV(A) + Dodecanoyl-ACP (n-C12:0ACP) => ACP + KDO(2)-lipid IV(A) with laurate  (cytosol)
   Genes: Serratia_liquefaciens_S45_bc45__testmultiplegenomes.RAST.CDS.5297

7. R05075 (R_rxn06848), EC 2.3.1.-
   Myristoyl-ACP (n-C14:0ACP) + KDO(2)-lipid IV(A) with laurate => ACP + KDO(2)-lipid (A)  (cytosol)
   Genes: Serratia_liquefaciens_S45_bc45__testmultiplegenomes.RAST.CDS.4236

8. D glycero beta D manno heptose 7 phosphate aldose ketose isomerase (R_rxn03917), EC 5.3.1.28
   Sedoheptulose 7-phosphate <=> D-Glycero-D-manno-heptose 7-phosphate  (cytosol)
   Genes: Serratia_liquefaciens_S45_bc45__testmultiplegenomes.RAST.CDS.966

9. ATP D glycero beta D manno heptose 7 phosphate 1 phosphotransferase (R_rxn03918), EC 2.7.1.167
   ATP + D-Glycero-D-manno-heptose 7-phosphate => H+ + ADP + D-Glycero-D-manno-heptose 1,7-bisphosphate  (cytosol)
   Genes: Serratia_liquefaciens_S45_bc45__testmultiplegenomes.RAST.CDS.2637 or Serratia_liquefaciens_S45_bc45__testmultiplegenomes.RAST.CDS.2637

10. D glycero beta D manno heptose 1 7 bisphosphate 7 phosphohydrolase (R_rxn03919), EC 3.1.3.82
   H2O + D-Glycero-D-manno-heptose 1,7-bisphosphate => Phosphate + D-Glycero-D-manno-heptose 1-phosphate  (cytosol)
   Genes: Serratia_liquefaciens_S45_bc45__testmultiplegenomes.RAST.CDS.3061

11. ATP D glycero beta D manno heptose 1 phosphate adenylyltransferase (R_rxn03916), EC 2.7.7.70
   ATP + D-Glycero-D-manno-heptose 1-phosphate => Diphosphate + ADP-D-glycero-D-manno-heptose  (cytosol)
   Genes: Serratia_liquefaciens_S45_bc45__testmultiplegenomes.RAST.CDS.2637 or Serratia_liquefaciens_S45_bc45__testmultiplegenomes.RAST.CDS.2637

12. ADP D glycero D manno heptose 6 epimerase (R_rxn03511), EC 5.1.3.20
   ADP-D-glycero-D-manno-heptose <=> ADP-L-glycero-D-manno-heptose  (cytosol)
   Genes: Serratia_liquefaciens_S45_bc45__testmultiplegenomes.RAST.CDS.2027

13. 3 Hydroxytetradecanoly acyl carrier protein UDP N acetyl glucosamine 3 O 3 hydroxytetradecanoyltransferase (R_rxn06729), EC 2.3.1.129
   H+ + UDP-N-acetyl-D-glucosamine + (R)-3-Hydroxytetradecanoyl-[acyl-carrier protein] => UDP-3-O-(3-hydroxytetradecanoyl)-N-acetylglucosamine + ACP  (cytosol)
   Genes: (Serratia_liquefaciens_S45_bc45__testmultiplegenomes.RAST.CDS.3034 or Serratia_liquefaciens_S45_bc45__testmultiplegenomes.RAST.CDS.4715) or (Serratia_liquefaciens_S45_bc45__testmultiplegenomes.RAST.CDS.5269 or Serratia_liquefaciens_S45_bc45__testmultiplegenomes.RAST.CDS.1030 or Serratia_liquefaciens_S45_bc45__testmultiplegenomes.RAST.CDS.3890 or Serratia_liquefaciens_S45_bc45__testmultiplegenomes.RAST.CDS.1031)

14. UDP 3 O 3R 3 hydroxymyristoyl N acetylglucosamine amidohydrolase (R_rxn03146), EC 3.5.1.108
   H2O + UDP-3-O-(3-hydroxytetradecanoyl)-N-acetylglucosamine <=> Acetate + UDP-3-O-(3-hydroxytetradecanoyl)-D-glucosamine  (cytosol)
   Genes: Serratia_liquefaciens_S45_bc45__testmultiplegenomes.RAST.CDS.1138

15. 3R 3 hydroxymyristoyl acyl carrier protein UDP 3 O 3R 3 hydroxymyristoyl alpha D glucosamine N acetyltransferase (R_rxn06723), EC 2.3.1.191
   UDP-3-O-(3-hydroxytetradecanoyl)-D-glucosamine + (R)-3-Hydroxytetradecanoyl-[acyl-carrier protein] => UDP-2,3-bis(3-hydroxytetradecanoyl)glucosamine + ACP  (cytosol)
   Genes: Serratia_liquefaciens_S45_bc45__testmultiplegenomes.RAST.CDS.3032

16. UDP 2 3 bis3R 3 hydroxymyristoyl alpha D glucosamine 2 3 bis3R 3 hydroxymyristoyl beta D glucosaminyl 1 phosphate phosphohydrolase (R_rxn03130), EC 3.6.1.54
   H2O + UDP-2,3-bis(3-hydroxytetradecanoyl)glucosamine => 2 H+ + UMP + 2,3-Bis(3-hydroxytetradecanoyl)-beta-D-glucosaminyl 1-phosphate  (cytosol)
   Genes: Serratia_liquefaciens_S45_bc45__testmultiplegenomes.RAST.CDS.730

17. UDP 2 3 bis3 hydroxytetradecanoylglucosamine 2 3 bis 3 hydroxytetradecanoyl alpha D glucosaminyl 1 phosphate 2 3 bis3 hydroxytetradecanoyl glucosaminyltransferase (R_rxn03159), EC 2.4.1.182
   UDP-2,3-bis(3-hydroxytetradecanoyl)glucosamine + 2,3-Bis(3-hydroxytetradecanoyl)-beta-D-glucosaminyl 1-phosphate <=> UDP + Lipid A Disaccharide  (cytosol)
   Genes: Serratia_liquefaciens_S45_bc45__testmultiplegenomes.RAST.CDS.3035

18. ATP 2 3 2 3 tetrakis3 hydroxytetradecanoyl D glucosaminyl beta D 1 6 glucosaminyl alpha phosphate 4 O phosphotransferase (R_rxn03181), EC 2.7.1.130
   ATP + Lipid A Disaccharide => H+ + ADP + 2,3,2'3'-Tetrakis(beta-hydroxymyristoyl)-D-glucosaminyl-1,6-beta-D-glucosamine 1,4'-bisphosphate  (cytosol)
   Genes: Serratia_liquefaciens_S45_bc45__testmultiplegenomes.RAST.CDS.63

19. D glycero alpha D manno heptose 7 phosphate aldose ketose isomerase (R_rxn16611), EC 5.3.1.28
   Sedoheptulose 7-phosphate <=> (5R)-5-[(1R)-1-hydroxy-2-(phosphonatooxy)ethyl]-alpha-D-lyxopyranose  (cytosol)
   Genes: Serratia_liquefaciens_S45_bc45__testmultiplegenomes.RAST.CDS.966